One subsystem of CP038001 (sDiegoMart/coralme), a genome-scale metabolic model of an organism or community that the file does not name: 170 reactions and 151 genes (part 1 of 2).
The model file names no subsystems; reactions are grouped by the subsystem or pathway that their identifiers have in BiGG, VMH, KEGG or MetaCyc, so a group may be only a fragment of its pathway.

1. 2-Acyl-sn-glycero-3-phosphoethanolamine (n-C14:0) transporter via facilitated diffusion (periplasm)
   2-Acyl-sn-glycero-3-phosphoethanolamine (n-C14:0) [periplasm] -> 2-Acyl-sn-glycero-3-phosphoethanolamine (n-C14:0) [cytosol]
   Genes: G_PA14_21750

2. 2-Acyl-sn-glycero-3-phosphoethanolamine (n-C14:1) transporter via facilitated diffusion (periplasm)
   2-Acyl-sn-glycero-3-phosphoethanolamine (n-C14:1) [periplasm] -> 2-Acyl-sn-glycero-3-phosphoethanolamine (n-C14:1) [cytosol]
   Genes: G_PA14_21750

3. 2-Acyl-sn-glycero-3-phosphoglycerol (n-C14:0) transporter via facilitated diffusion (periplasm)
   2-Acyl-sn-glycero-3-phosphoglycerol (n-C14:0) [periplasm] -> 2-Acyl-sn-glycero-3-phosphoglycerol (n-C14:0) [cytosol]
   Genes: G_PA14_21750

4. 2-Acyl-sn-glycero-3-phosphoglycerol (n-C14:1) transporter via facilitated diffusion (periplasm)
   2-Acyl-sn-glycero-3-phosphoglycerol (n-C14:1) [periplasm] -> 2-Acyl-sn-glycero-3-phosphoglycerol (n-C14:1) [cytosol]
   Genes: G_PA14_21750

5. 2 ketogluconate transporter
   H+ [periplasm] + 2-Dehydro-D-gluconate [periplasm] -> H+ [cytosol] + 2-Dehydro-D-gluconate [cytosol]
   Genes: G_PA14_35330

6. 3,4DHBZ1t LPAREN pp RPAREN
   H+ [periplasm] + 3,4-Dihydroxybenzoate [periplasm] <-> H+ [cytosol] + 3,4-Dihydroxybenzoate [cytosol]
   Genes: G_PA14_02900

7. H+/Isovalerate symport (periplasm)
   H+ [periplasm] + 3-Methylbutanoic acid [periplasm] -> H+ [cytosol] + 3-Methylbutanoic acid [cytosol]

8. 3OXOADPt LPAREN pp RPAREN
   H+ [periplasm] + 3-Oxoadipate [periplasm] <-> H+ [cytosol] + 3-Oxoadipate [cytosol]
   Genes: G_PA14_02810

9. 4-aminobutyrate transport in via proton symport (periplasm)
   H+ [periplasm] + 4-Aminobutanoate [periplasm] -> H+ [cytosol] + 4-Aminobutanoate [cytosol]
   Genes: G_PA14_01580

10. N-Acetyl-D-glucosamine transport via PEP:Pyr PTS  (periplasm), EC 2.7.3.9
   Phosphoenolpyruvate [cytosol] + N-Acetyl-D-glucosamine [periplasm] -> Pyruvate [cytosol] + N-Acetyl-D-glucosamine 6-phosphate [cytosol]
   Genes: G_PA14_04410 and G_PA14_15780 and G_PA14_57980 and G_PA14_15790

11. Pyruvate reversible transport via proton symport (periplasm)
   H+ [periplasm] + Pyruvate [periplasm] <-> H+ [cytosol] + Pyruvate [cytosol]

12. Na+/Acetate symport (periplasm)
   Sodium [periplasm] + Acetate [periplasm] <-> Sodium [cytosol] + Acetate [cytosol]
   Genes: G_PA14_22350

13. Adenine transport via proton symport (reversible) (periplasm)
   H+ [periplasm] + Adenine [periplasm] <-> H+ [cytosol] + Adenine [cytosol]
   Genes: G_PA14_62440

14. 2-oxoglutarate reversible transport via symport (periplasm)
   H+ [periplasm] + 2-Oxoglutarate [periplasm] <-> H+ [cytosol] + 2-Oxoglutarate [cytosol]
   Genes: G_PA14_72960

15. L-alanine transport via ABC system (periplasm)
   ATP [cytosol] + H2O [cytosol] + L-Alanine [periplasm] -> ADP [cytosol] + Phosphate [cytosol] + H+ [cytosol] + L-Alanine [cytosol]
   Genes: G_PA14_09180 or (G_PA14_09180 and G_PA14_64280)

16. D-alanyl-D-alanine (DalaDala) transport via ABC system (periplasm)
   ATP [cytosol] + H2O [cytosol] + D-Alanyl-D-alanine [periplasm] -> ADP [cytosol] + Phosphate [cytosol] + H+ [cytosol] + D-Alanyl-D-alanine [cytosol]
   Genes: (G_PA14_58420 or G_PA14_58350) and G_PA14_58440 and G_PA14_58450 and G_PA14_58470 and G_PA14_58490

17. L-alanine transport in via sodium symport (periplasm)
   Sodium [periplasm] + L-Alanine [periplasm] -> Sodium [cytosol] + L-Alanine [cytosol]
   Genes: G_PA14_35460

18. Allantoin transport in via proton symport (periplasm)
   H+ [periplasm] + Allantoin [periplasm] <-> H+ [cytosol] + Allantoin [cytosol]
   Genes: G_PA14_06230

19. L-arabinose transport via proton antiport (periplasm)
   H+ [periplasm] + L-Arabinose [cytosol] -> H+ [cytosol] + L-Arabinose [periplasm]
   Genes: G_PA14_10750

20. L-arginine transport via ABC system (periplasm), EC 3.6.3.21, 3.6.3.-
   ATP [cytosol] + H2O [cytosol] + L-Arginine [periplasm] -> ADP [cytosol] + Phosphate [cytosol] + H+ [cytosol] + L-Arginine [cytosol]
   Genes: G_PA14_26210 and G_PA14_52770 and G_PA14_52780 and G_PA14_52790

21. Arginine/ornithine antiporter (periplasm)
   Ornithine [cytosol] + L-Arginine [periplasm] <-> L-Arginine [cytosol] + Ornithine [periplasm]
   Genes: G_PA14_68300

22. Ornithine transport via ABC system (periplasm), EC 3.6.3.21, 3.6.3.-
   ATP [cytosol] + H2O [cytosol] + Ornithine [periplasm] -> ADP [cytosol] + Phosphate [cytosol] + H+ [cytosol] + Ornithine [cytosol]
   Genes: (G_PA14_26210 and G_PA14_52770 and G_PA14_52780 and G_PA14_52790) or (G_PA14_68090 and G_PA14_68080 and G_PA14_68070 and G_PA14_68060)

23. L-aspartate transport via ABC system (periplasm), EC 3.6.3.21, 3.6.3.-
   ATP [cytosol] + H2O [cytosol] + L-Aspartate [periplasm] -> ADP [cytosol] + Phosphate [cytosol] + H+ [cytosol] + L-Aspartate [cytosol]
   Genes: G_PA14_46910 and G_PA14_46920 and G_PA14_46950 and G_PA14_46930

24. Butanesulfonate transport via ABC system (periplasm), EC 3.6.3.-, 3.6.3.36
   ATP [cytosol] + H2O [cytosol] + Butanesulfonate [periplasm] -> ADP [cytosol] + Phosphate [cytosol] + H+ [cytosol] + Butanesulfonate [cytosol]
   Genes: G_PA14_19540 and G_PA14_19580 and G_PA14_19570

25. Butyrate transport via proton symport, reversible (periplasm)
   H+ [periplasm] + Butyrate (n-C4:0) [periplasm] <-> H+ [cytosol] + Butyrate (n-C4:0) [cytosol]
   Genes: G_PA14_38610

26. L-Cysteinylglycine (Cys-Gly) transport via ABC system (periplasm)
   ATP [cytosol] + H2O [cytosol] + Cys-Gly [periplasm] -> ADP [cytosol] + Phosphate [cytosol] + H+ [cytosol] + Cys-Gly [cytosol]
   Genes: (G_PA14_58420 or G_PA14_58350) and G_PA14_58440 and G_PA14_58450 and G_PA14_58470 and G_PA14_58490

27. Choline transport via ABC system (periplasm), EC 3.6.3.32
   ATP [cytosol] + H2O [cytosol] + Choline [periplasm] -> ADP [cytosol] + Phosphate [cytosol] + H+ [cytosol] + Choline [cytosol]
   Genes: G_PA14_71000 and G_PA14_71020 and G_PA14_71030

28. Choline transport via proton symport (periplasm)
   H+ [periplasm] + Choline [periplasm] -> H+ [cytosol] + Choline [cytosol]
   Genes: G_PA14_12990 or G_PA14_70980

29. Citrate proton symport periplasm
   H+ [periplasm] + Citrate [periplasm] -> H+ [cytosol] + Citrate [cytosol]
   Genes: G_PA14_72280 or G_PA14_72170

30. CO2 transporter via diffusion (periplasm)
   CO2 [periplasm] <-> CO2 [cytosol]
   Genes: G_PA_s0001

31. L-carnitine transport via ABC system (periplasm), EC 3.6.3.32
   ATP [cytosol] + H2O [cytosol] + L-Carnitine [periplasm] -> ADP [cytosol] + Phosphate [cytosol] + H+ [cytosol] + L-Carnitine [cytosol]
   Genes: G_PA14_71160 and G_PA14_71000 and G_PA14_71020

32. L-carnitine outward transport (H+ antiport)
   H+ [periplasm] + L-Carnitine [periplasm] <-> H+ [cytosol] + L-Carnitine [cytosol]
   Genes: G_PA14_56470

33. Chromate transport via ABC system (periplasm), EC 3.6.3.25
   ATP [cytosol] + H2O [cytosol] + Chromate [periplasm] -> ADP [cytosol] + Phosphate [cytosol] + H+ [cytosol] + Chromate [cytosol]
   Genes: (G_PA14_03650 and G_PA14_03700 and G_PA14_03680 and G_PA14_03670) or (G_PA14_03650 and G_PA14_03680 and G_PA14_03670 and G_PA14_45110)

34. Cytosine transport in via proton symport (periplasm)
   H+ [periplasm] + Cytosine [periplasm] -> H+ [cytosol] + Cytosine [cytosol]
   Genes: G_PA14_46100 or G_PA14_67340

35. Cronobetaine outward transport (H+ antiport)
   H+ [periplasm] + Crotonobetaine [periplasm] <-> H+ [cytosol] + Crotonobetaine [cytosol]
   Genes: G_PA14_56470

36. D-alanine transport in via proton symport (periplasm)
   H+ [periplasm] + D-Alanine [periplasm] -> H+ [cytosol] + D-Alanine [cytosol]

37. D-arabinose transport via proton antiport (periplasm)
   H+ [periplasm] + D Arabinose [cytosol] -> H+ [cytosol] + D Arabinose [periplasm]
   Genes: G_PA14_10750

38. D-lactate transport via proton symport (periplasm), EC 2.7.8.-
   H+ [periplasm] + D-Lactate [periplasm] <-> H+ [cytosol] + D-Lactate [cytosol]
   Genes: G_PA14_63080

39. Deoxy D ribose transport via proton symport periplasm
   H+ [periplasm] + Deoxyribose [periplasm] <-> H+ [cytosol] + Deoxyribose [cytosol]

40. Ethanesulfonate transport via ABC system (periplasm), EC 3.6.3.-, 3.6.3.36
   ATP [cytosol] + H2O [cytosol] + Ethanesulfonate [periplasm] -> ADP [cytosol] + Phosphate [cytosol] + H+ [cytosol] + Ethanesulfonate [cytosol]
   Genes: G_PA14_19540 and G_PA14_19580 and G_PA14_19570

41. Ethanol reversible transport via diffusion (periplasm)
   Ethanol [periplasm] <-> Ethanol [cytosol]
   Genes: G_PA_s0001

42. Enterochelin transport2 via ABC system periplasm
   ATP [cytosol] + H2O [cytosol] + Enterochelin [cytosol] -> ADP [cytosol] + Phosphate [cytosol] + H+ [cytosol] + Enterochelin [periplasm]

43. Enterochelin transport (secretion)
   H+ [periplasm] + Enterochelin [cytosol] -> H+ [cytosol] + Enterochelin [periplasm]
   Genes: G_PA14_61170

44. Fumarate transport via proton symport (2 H) (periplasm)
   2 H+ [periplasm] + Fumarate [periplasm] -> 2 H+ [cytosol] + Fumarate [cytosol]
   Genes: G_PA14_01460 or G_PA14_49130

45. Sn-glycerol-3-phosphocholine transport via ABC system (periplasm)
   ATP [cytosol] + H2O [cytosol] + Sn-Glycero-3-phosphocholine [periplasm] -> ADP [cytosol] + Phosphate [cytosol] + H+ [cytosol] + Sn-Glycero-3-phosphocholine [cytosol]

46. Sn-glycerol-3-phosphoethanolamine transport via ABC system (periplasm)
   ATP [cytosol] + H2O [cytosol] + Sn-Glycero-3-phosphoethanolamine [periplasm] -> ADP [cytosol] + Phosphate [cytosol] + H+ [cytosol] + Sn-Glycero-3-phosphoethanolamine [cytosol]

47. Sn-glycerol-3-phosphoglycerol transport via ABC system (periplasm)
   ATP [cytosol] + H2O [cytosol] + Glycerophosphoglycerol [periplasm] -> ADP [cytosol] + Phosphate [cytosol] + H+ [cytosol] + Glycerophosphoglycerol [cytosol]

48. Sn-glycerol-3-phosphoethanolamine transport via ABC system (periplasm)
   ATP [cytosol] + H2O [cytosol] + Sn-Glycero-3-phospho-1-inositol [periplasm] -> ADP [cytosol] + Phosphate [cytosol] + H+ [cytosol] + Sn-Glycero-3-phospho-1-inositol [cytosol]

49. Sn-glycerol-3-phosphoserine transport via ABC system (periplasm)
   ATP [cytosol] + H2O [cytosol] + Glycerophosphoserine [periplasm] -> ADP [cytosol] + Phosphate [cytosol] + H+ [cytosol] + Glycerophosphoserine [cytosol]

50. D-galactose transport via ABC system (periplasm), EC 3.6.3.17
   ATP [cytosol] + H2O [cytosol] + D-Galactose [periplasm] -> ADP [cytosol] + Phosphate [cytosol] + H+ [cytosol] + D-Galactose [cytosol]

51. D-galacturonate transport via proton symport, reversible (periplasm)
   H+ [periplasm] + D-Galacturonate [periplasm] <-> H+ [cytosol] + D-Galacturonate [cytosol]
   Genes: G_PA14_52810 and G_PA14_52840 and G_PA14_52820

52. D-glucose transport via ABC system (periplasm), EC 3.6.3.17
   ATP [cytosol] + H2O [cytosol] + D-Glucose [periplasm] -> ADP [cytosol] + Phosphate [cytosol] + D-Glucose [cytosol] + H+ [cytosol]
   Genes: G_PA14_22980 and G_PA14_22990 and G_PA14_23000 and G_PA14_23010

53. D-gluconate transport via proton symport, reversible (periplasm)
   H+ [periplasm] + D-Gluconate [periplasm] <-> H+ [cytosol] + D-Gluconate [cytosol]
   Genes: G_PA14_34630

54. D-glucuronate transport via proton symport, reversible (periplasm)
   H+ [periplasm] + D-Glucuronate [periplasm] <-> H+ [cytosol] + D-Glucuronate [cytosol]
   Genes: G_PA14_52810 and G_PA14_52840 and G_PA14_52820

55. L-glutamate transport via ABC system (periplasm), EC 3.6.3.21, 3.6.3.-
   ATP [cytosol] + H2O [cytosol] + L-Glutamate [periplasm] -> ADP [cytosol] + L-Glutamate [cytosol] + Phosphate [cytosol] + H+ [cytosol]
   Genes: G_PA14_46910 and G_PA14_46920 and G_PA14_46950 and G_PA14_46930

56. Glyceraldehyde facilitated diffusion (periplasm)
   D-Glyceraldehyde [periplasm] <-> D-Glyceraldehyde [cytosol]
   Genes: G_PA14_17980

57. Glycine betaine transport via ABC system (periplasm), EC 3.6.3.32
   ATP [cytosol] + H2O [cytosol] + Glycine betaine [periplasm] -> ADP [cytosol] + Phosphate [cytosol] + H+ [cytosol] + Glycine betaine [cytosol]
   Genes: (G_PA14_71000 and G_PA14_71020 and G_PA14_71030) or (G_PA14_22330 and G_PA14_71000 and G_PA14_71020)

58. Glycine betaine transport via proton symport (periplasm)
   H+ [periplasm] + Glycine betaine [periplasm] -> H+ [cytosol] + Glycine betaine [cytosol]

59. Sn-Glycerol 2-phosphate transport via ABC system (periplasm)
   ATP [cytosol] + H2O [cytosol] + Glycerol 2-phosphate [periplasm] -> ADP [cytosol] + Phosphate [cytosol] + H+ [cytosol] + Glycerol 2-phosphate [cytosol]
   Genes: G_PA14_34390 or G_PA14_69130

60. Sn-Glycerol 3-phosphate transport via ABC system (periplasm), EC 3.6.3.20
   ATP [cytosol] + H2O [cytosol] + Glycerol 3-phosphate [periplasm] -> ADP [cytosol] + Phosphate [cytosol] + H+ [cytosol] + Glycerol 3-phosphate [cytosol]
   Genes: G_PA14_34390 or G_PA14_69130

61. Glycerol-3-phosphate : phosphate antiporter (periplasm)
   Phosphate [cytosol] + Glycerol 3-phosphate [periplasm] -> Phosphate [periplasm] + Glycerol 3-phosphate [cytosol]
   Genes: G_PA14_69130

62. Glycerol transport via channel (periplasm)
   Glycerol [cytosol] <-> Glycerol [periplasm]
   Genes: G_PA14_17980

63. Glycine transport in via proton symport (periplasm)
   H+ [periplasm] + Glycine [periplasm] -> H+ [cytosol] + Glycine [cytosol]
   Genes: G_PA14_54040

64. Glycine transport in via sodium symport (periplasm)
   Sodium [periplasm] + Glycine [periplasm] -> Sodium [cytosol] + Glycine [cytosol]
   Genes: G_PA14_35460

65. Guanine transport in via proton symport (periplasm)
   H+ [periplasm] + Guanine [periplasm] -> H+ [cytosol] + Guanine [cytosol]
   Genes: G_PA14_44950 or G_PA14_44800

66. H2O transport via diffusion (periplasm)
   H2O [periplasm] <-> H2O [cytosol]
   Genes: G_PA14_11660 or G_PA_s0001

67. Hydrogen transport diffusion (periplasm)
   H2 [periplasm] <-> H2 [cytosol]

68. Hexanoate transport via proton symport, reversible (periplasm)
   H+ [periplasm] + Hexanoate (n-C6:0) [periplasm] <-> H+ [cytosol] + Hexanoate (n-C6:0) [cytosol]
   Genes: G_PA14_38610

69. L-histidine reversible transport via proton symport (periplasm)
   H+ [periplasm] + L-Histidine [periplasm] <-> H+ [cytosol] + L-Histidine [cytosol]
   Genes: G_PA14_67310 or G_PA14_37630

70. L-homoserineserine efflux via proton symport
   H+ [periplasm] + L-Homoserine [cytosol] -> H+ [cytosol] + L-Homoserine [periplasm]
   Genes: G_PA14_46700 or G_PA14_69310

71. Isocitrate transport in via proton symport
   H+ [periplasm] + Isocitrate [periplasm] <-> H+ [cytosol] + Isocitrate [cytosol]
   Genes: G_PA14_56470 or G_PA14_72170

72. L-isoleucine transport via ABC system (periplasm)
   ATP [cytosol] + H2O [cytosol] + L-Isoleucine [periplasm] -> ADP [cytosol] + Phosphate [cytosol] + H+ [cytosol] + L-Isoleucine [cytosol]
   Genes: (G_PA14_50560 and G_PA14_50550 and G_PA14_50540 and G_PA14_50530 and G_PA14_50520) or (G_PA14_64860 and G_PA14_64870 and G_PA14_64890 and G_PA14_64900 and G_PA14_64880) or G_PA14_14100

73. L-isoleucine reversible transport via proton symport (periplasm)
   H+ [periplasm] + L-Isoleucine [periplasm] <-> H+ [cytosol] + L-Isoleucine [cytosol]
   Genes: G_PA14_39050

74. Isethionate transport via ABC system (periplasm), EC 3.6.3.-, 3.6.3.36
   ATP [cytosol] + H2O [cytosol] + Isethionic acid [periplasm] -> ADP [cytosol] + Phosphate [cytosol] + H+ [cytosol] + Isethionic acid [cytosol]
   Genes: G_PA14_19540 and G_PA14_19580 and G_PA14_19570

75. Lactose transport via proton aniport (periplasm)
   H+ [periplasm] + Lactose [cytosol] -> H+ [cytosol] + Lactose [periplasm]
   Genes: G_PA14_10750

76. L-leucine transport via ABC system (periplasm)
   ATP [cytosol] + H2O [cytosol] + L-Leucine [periplasm] -> ADP [cytosol] + Phosphate [cytosol] + H+ [cytosol] + L-Leucine [cytosol]
   Genes: (G_PA14_50560 and G_PA14_50550 and G_PA14_50540 and G_PA14_50530 and G_PA14_50520) or G_PA14_14100 or (G_PA14_64860 and G_PA14_64870 and G_PA14_64890 and G_PA14_64900 and G_PA14_64880)

77. L-leucine reversible transport via proton symport (periplasm)
   H+ [periplasm] + L-Leucine [periplasm] <-> H+ [cytosol] + L-Leucine [cytosol]
   Genes: G_PA14_39050

78. L-lactate reversible transport via proton symport (periplasm), EC 2.7.8.-
   H+ [periplasm] + L-Lactate [periplasm] <-> H+ [cytosol] + L-Lactate [cytosol]
   Genes: G_PA14_63080

79. Malate transport via proton symport (2 H) (periplasm)
   2 H+ [periplasm] + L-Malate [periplasm] -> 2 H+ [cytosol] + L-Malate [cytosol]
   Genes: G_PA14_01460 or G_PA14_49130

80. Maltohexaose transport via ABC system (periplasm), EC 3.6.3.-
   ATP [cytosol] + H2O [cytosol] + Maltohexaose [periplasm] -> ADP [cytosol] + Phosphate [cytosol] + H+ [cytosol] + Maltohexaose [cytosol]
   Genes: G_PA14_34370

81. Methanol reversible transport via diffusion (periplasm)
   Methanol [periplasm] <-> Methanol [cytosol]
   Genes: G_PA_s0001

82. Manganese (Mn+2) transport in via proton symport (periplasm)
   H+ [periplasm] + Mn2+ [periplasm] -> H+ [cytosol] + Mn2+ [cytosol]
   Genes: G_PA14_56340

83. Methanesulfonate transport via ABC system (periplasm), EC 3.6.3.-, 3.6.3.36
   ATP [cytosol] + H2O [cytosol] + Methanesulfonate [periplasm] -> ADP [cytosol] + Phosphate [cytosol] + H+ [cytosol] + Methanesulfonate [cytosol]
   Genes: G_PA14_19540 and G_PA14_19580 and G_PA14_19570

84. Oxaloacetate transport via proton symport 2 H  periplasm
   2 H+ [periplasm] + Oxaloacetate [periplasm] -> 2 H+ [cytosol] + Oxaloacetate [cytosol]
   Genes: G_PA14_49130 or G_PA14_01460

85. Orotate transport via proton symport (2 H) (periplasm)
   2 H+ [periplasm] + Orotate [periplasm] -> 2 H+ [cytosol] + Orotate [cytosol]
   Genes: G_PA14_01460 or G_PA14_49130

86. Phosphatidate transport via ABC system (n-C12:0, periplasm), EC 3.6.3.-
   ATP [cytosol] + H2O [cytosol] + 1,2-didodecanoyl-sn-glycerol 3-phosphate [cytosol] -> ADP [cytosol] + Phosphate [cytosol] + H+ [cytosol] + 1,2-didodecanoyl-sn-glycerol 3-phosphate [periplasm]
   Genes: G_PA14_66080

87. Phosphatidate transport via ABC system (n-C14:0, periplasm), EC 3.6.3.-
   ATP [cytosol] + H2O [cytosol] + 1,2-ditetradecanoyl-sn-glycerol 3-phosphate [cytosol] -> ADP [cytosol] + Phosphate [cytosol] + H+ [cytosol] + 1,2-ditetradecanoyl-sn-glycerol 3-phosphate [periplasm]
   Genes: G_PA14_66080

88. Phosphatidate transport via ABC system (n-C14:1, periplasm), EC 3.6.3.-
   ATP [cytosol] + H2O [cytosol] + 1,2-ditetradec-7-enoyl-sn-glycerol 3-phosphate [cytosol] -> ADP [cytosol] + Phosphate [cytosol] + H+ [cytosol] + 1,2-ditetradec-7-enoyl-sn-glycerol 3-phosphate [periplasm]
   Genes: G_PA14_66080

89. Phosphatidate transport via ABC system (n-C16:0, periplasm), EC 3.6.3.-
   ATP [cytosol] + H2O [cytosol] + 1,2-dihexadecanoyl-sn-glycerol 3-phosphate [cytosol] -> ADP [cytosol] + Phosphate [cytosol] + H+ [cytosol] + 1,2-dihexadecanoyl-sn-glycerol 3-phosphate [periplasm]
   Genes: G_PA14_66080

90. Phosphatidate transport via ABC system (n-C16:1, periplasm), EC 3.6.3.-
   ATP [cytosol] + H2O [cytosol] + 1,2-dihexadec-9-enoyl-sn-glycerol 3-phosphate [cytosol] -> ADP [cytosol] + Phosphate [cytosol] + H+ [cytosol] + 1,2-dihexadec-9-enoyl-sn-glycerol 3-phosphate [periplasm]
   Genes: G_PA14_66080

91. Phosphatidate transport via ABC system (n-C18:0, periplasm), EC 3.6.3.-
   ATP [cytosol] + H2O [cytosol] + 1,2-dioctadecanoyl-sn-glycerol 3-phosphate [cytosol] -> ADP [cytosol] + Phosphate [cytosol] + H+ [cytosol] + 1,2-dioctadecanoyl-sn-glycerol 3-phosphate [periplasm]
   Genes: G_PA14_66080

92. Phosphatidate transport via ABC system (n-C18:1, periplasm), EC 3.6.3.-
   ATP [cytosol] + H2O [cytosol] + 1,2-dioctadec-11-enoyl-sn-glycerol 3-phosphate [cytosol] -> ADP [cytosol] + Phosphate [cytosol] + H+ [cytosol] + 1,2-dioctadec-11-enoyl-sn-glycerol 3-phosphate [periplasm]
   Genes: G_PA14_66080

Subsystem: Transport, Inner Membrane